A KEGG organism pathway
Organism: Streptococcus salivarius HSISS4 (Prokaryotes > Bacteria > Bacilli > Streptococcus)
Genes are placed on KEGG's reference pathway by orthology. The organism may not use every step.

[Interactions and regulation (reference wiring, genes placed by orthology)]
Orthophosphate is linked to the complex of pstB2/pstB1 + pstC2 + pstC1 + pstS (relation type not given).
L-Glutamine is linked to the complex of gnlQ + gnlP (relation type not given).
L-Aspartate/L-Glutamate/L-Glutamine is linked to the complex of HSISS4_00829 [peb1A]/HSISS4_00834 [peb1A] + HSISS4_00827 [peb1B] group (HSISS4_00827 [peb1B], HSISS4_00828 [peb1B], HSISS4_00832 [peb1B], HSISS4_00833 [peb1B]) + HSISS4_00830 [peb1C]/HSISS4_00835 [peb1C] (relation type not given).
Spermidine/Putrescine is linked to the complex of potA + potB + potC + potD (relation type not given).
L-Cystine is linked to the complex of HSISS4_01566 [tcyC] + HSISS4_00957 [tcyB]/HSISS4_01567 [tcyB] + HSISS4_00232 [tcyA]/HSISS4_00958 [tcyA]/HSISS4_01568 [tcyA] (relation type not given).
L-Arginine/L-Lysine/L-Histidine is linked to the complex of HSISS4_01397 [artP]/HSISS4_01399 [artP]/HSISS4_01400 [artP] + HSISS4_00524 [artQ] + HSISS4_00525 [artR] (relation type not given).
Maltose/Maltodextrin is linked to potA1 (relation type not given).
Betaine/Choline/L-Proline is linked to the complex of proV + proWZ (relation type not given).
Galactose oligosaccharide/Cyclomaltodextrin/Maltodextrin is linked to the complex of potA1 + HSISS4_00924 [ganQ] + HSISS4_00925 [ganP] + HSISS4_00926 [cycB] (relation type not given).
L-Lysine is linked to the complex of HSISS4_00124 [lysY] + HSISS4_00125 [lysX1] (relation type not given).
L-Valine/L-Leucine/L-Isoleucine is linked to the complex of livF + livG1 + livM + livH + livJ (relation type not given).
Bacitracin is linked to the complex of HSISS4_01191 [braD] + HSISS4_01190 [braE] (relation type not given).
Melibiose/Raffinose/Isomaltotriose is linked to potA1 (relation type not given).
Mannitol/D-Sorbitol is linked to potA1 (relation type not given).
D-Methionine is linked to the complex of HSISS4_00235 [metN] + HSISS4_00236 [metI] + HSISS4_00233 [metQ] (relation type not given).
Sucrose/Maltose/alpha,alpha-Trehalose is linked to potA1 (relation type not given).
Oligopeptide is linked to the complex of amiF1 + amiE + amiD + amiC + amiA3A/amiA3B/amiA3C (relation type not given).
Cellobiose is linked to potA1 (relation type not given).
alpha-1,5-L-Arabinobiose/alpha-1,5-L-Arabinotriose/alpha-1,5-L-Arabinotetraose is linked to potA1 (relation type not given).
Chitobiose is linked to potA1 (relation type not given).
D-Glucose/D-Mannose is linked to potA1 (relation type not given).
Adenosine/Inosine/Uridine is linked to the complex of HSISS4_01089 [bmpA] + HSISS4_01086 [nupC] + HSISS4_01088 [nupA] + HSISS4_01087 [nupB] (relation type not given).
Zinc cation is linked to the complex of adcC1 + adcB1 + adcA1 (relation type not given).
Manganese/Zinc cation is linked to the complex of adcC2 + adcB2 + adcA2 (relation type not given).
Cobalt ion is linked to the complex of cbiQ + cbiM + cbiO1 (relation type not given).
Nickel is linked to the complex of cbiQ + cbiM + cbiO1 (relation type not given).
Biotin is linked to bioY1 (relation type not given).
Biotin is linked to the complex of HSISS4_00241 [ecfT]/HSISS4_01008 [ecfT]/HSISS4_01885 [ecfT] + cbiO3/cbiO5 + bioY1 + cbiO2/cbiO4 (relation type not given).

[Genes]
potD (HSISS4_01431): ABC transporter, periplasmic spermidine putrescine-binding protein PotD [K11069]
potC (HSISS4_01432): Spermidine Putrescine ABC transporter permease component potC [K11070]
potB (HSISS4_01433): Spermidine Putrescine ABC transporter permease component PotB [K11071]
potA (HSISS4_01434): Putrescine transport ATP-binding protein PotA [K11072; EC 7.6.2.11]
proWZ (HSISS4_01017): L-proline glycine betaine binding ABC transporter protein ProX / Osmotic adaptation [K05845, K05846]
proV (HSISS4_01018): L-proline glycine betaine ABC transport system permease protein ProV [K05847; EC 7.6.2.9]
potA1 (HSISS4_00923): Multiple sugar ABC transporter, ATP-binding protein [K10112; EC 7.5.2.-]
HSISS4_00926: Maltose/maltodextrin ABC transporter, substrate binding periplasmic protein MalE [K15770]
HSISS4_00925: Maltose/maltodextrin ABC transporter, permease protein MalF [K15771]
HSISS4_00924: Maltose/maltodextrin ABC transporter, permease protein MalG [K15772]
HSISS4_01089: Nucleoside-binding protein [K07335]
HSISS4_01087: Nucleoside ABC transporter, permease protein 1 [K23535]
HSISS4_01086: Nucleoside ABC transporter, permease protein 2 [K23536]
HSISS4_01088: Putative deoxyribose-specific ABC transporter, ATP-binding protein [K23537]
pstS (HSISS4_00939): Phosphate ABC transporter, periplasmic phosphate-binding protein PstS [K02040]
pstC1 (HSISS4_00938): Phosphate transport system permease protein PstC [K02037]
pstC2 (HSISS4_00937): Phosphate transport system permease protein PstA [K02038]
pstB2 (HSISS4_00935): Phosphate transport ATP-binding protein PstB [K02036; EC 7.3.2.1]
pstB1 (HSISS4_00936): Phosphate transport ATP-binding protein PstB [K02036; EC 7.3.2.1]
gnlP (HSISS4_01405): Glutamine ABC transporter/glutamine-binding permease GlnP [K10036, K10037]
gnlQ (HSISS4_01406): Glutamine transport ATP-binding protein GlnQ [K10038; EC 7.4.2.1]
HSISS4_00829: Glutamate transport substrate-binding protein [K10039]
HSISS4_00834: Glutamate transport substrate-binding protein [K10039]
HSISS4_00827: Glutamate transport membrane-spanning protein [K10040]
HSISS4_00828: Glutamate transport permease protein [K10040]
HSISS4_00832: Glutamate transport membrane-spanning protein [K10040]
HSISS4_00833: Glutamate transport permease protein [K10040]
HSISS4_00830: Glutamate transport ATP-binding protein [K10041; EC 7.4.2.1]
HSISS4_00835: Glutamate transport ATP-binding protein [K10041; EC 7.4.2.1]
HSISS4_00232: Cysteine ABC transporter, substrate-binding protein [K02424]
HSISS4_00958: Amino acid ABC transporter, periplasmic amino acid-binding protein [K02424]
HSISS4_01568: Cysteine ABC transporter, substrate-binding protein [K02424]
HSISS4_00957: Cystine transport system permease protein [K10009]
HSISS4_01567: Cysteine ABC transporter, permease protein [K10009]
HSISS4_01566: Cysteine ABC transporter, ATP-binding protein [K10010; EC 7.4.2.1]
HSISS4_01397: Amino acid ABC transporter, amino acid-binding/permease protein [K23059]
HSISS4_01399: Amino acid ABC transporter, amino acid-binding/permease protein [K23059]
HSISS4_01400: Amino acid ABC transporter, amino acid-binding/permease protein [K23059]
HSISS4_00524: ABC transporter membrane-spanning permease - glutamine transport [K17077]
HSISS4_00525: Glutamine transport ATP-binding protein GlnQ [K23060; EC 7.4.2.1]
HSISS4_00125: Amino acid ABC transporter, glutamine-binding protein/permease protein [K17073]
HSISS4_00124: Amino acid transport ATP-binding protein [K17076]
livJ (HSISS4_00287): High-affinity leucine-specific transport system, periplasmic binding protein LivK [K01999]
livH (HSISS4_00288): High-affinity branched-chain amino acid transport system permease protein LivH [K01997]
livM (HSISS4_00289): Branched-chain amino acid transport system permease protein LivM [K01998]
livG1 (HSISS4_00290): Branched-chain amino acid transport ATP-binding protein LivG [K01995]
livF (HSISS4_00291): Branched-chain amino acid transport ATP-binding protein LivF [K01996]
HSISS4_00233: Methionine ABC transporter substrate-binding protein [K02073]
HSISS4_00236: Methionine ABC transporter permease protein [K02072]
HSISS4_00235: Methionine ABC transporter ATP-binding protein [K02071]
amiA3A (HSISS4_01365): Oligopeptide ABC transporter, periplasmic oligopeptide-binding protein OppA [K15580]
amiA3B (HSISS4_01366): Oligopeptide ABC transporter, periplasmic oligopeptide-binding protein OppA [K15580]
amiA3C (HSISS4_01721): Oligopeptide ABC transporter, periplasmic oligopeptide-binding protein OppA [K15580]
amiC (HSISS4_01364): Oligopeptide transport system permease protein OppB [K15581]
amiD (HSISS4_01363): Oligopeptide transport system permease protein OppC [K15582]
amiE (HSISS4_01362): Oligopeptide transport ATP-binding protein OppD [K15583]
amiF1 (HSISS4_01361): Oligopeptide transport ATP-binding protein OppF [K10823]
adcA1 (HSISS4_01066): putative zinc-binding lipoprotein ZinT [K09815]
adcB1 (HSISS4_00140): Zinc ABC transporter, inner membrane permease protein ZnuB [K09816]
adcC1 (HSISS4_00139): Zinc ABC transporter, ATP-binding protein ZnuC [K09817; EC 7.2.2.20]
adcA2 (HSISS4_00667): Manganese ABC transporter, periplasmic-binding protein SitA [K19971]
adcB2 (HSISS4_00668): Manganese ABC transporter, inner membrane permease protein SitD [K19972]
adcC2 (HSISS4_00669): Manganese ABC transporter, ATP-binding protein SitB [K10830; EC 7.2.2.5]
cbiM (HSISS4_00229): Substrate-specific component NikM/N of nickel ECF transporter [K02007]
cbiQ (HSISS4_00230): Transmembrane component NikQ of energizing module of nickel ECF transporter [K02008]
cbiO1 (HSISS4_00231): ATPase component NikO of energizing module of nickel ECF transporter [K02006]
bioY1 (HSISS4_00631): Substrate-specific component BioY of biotin ECF transporter [K03523]
HSISS4_00241: Transmembrane component MtsC of energizing module of methionine-regulated ECF transporter [K16785]
HSISS4_01008: Transmembrane component of energizing module of queuosine-regulated ECF transporter [K16785]
HSISS4_01885: Transmembrane component of general energizing module of ECF transporters [K16785]
cbiO3 (HSISS4_01007): ATPase component of energizing module of queuosine-regulated ECF transporter [K16786; EC 7.-.-.-]
cbiO5 (HSISS4_01887): ATPase component of general energizing module of ECF transporters [K16786; EC 7.-.-.-]
cbiO2 (HSISS4_01006): ATPase component of energizing module of queuosine-regulated ECF transporter [K16787; EC 7.-.-.-]
cbiO4 (HSISS4_01886): ATPase component of general energizing module of ECF transporters [K16787; EC 7.-.-.-]
HSISS4_00172: ABC transporter, permease protein [K11051]
HSISS4_00171: Zinc ABC transporter, ATP-binding protein ZnuC [K11050]
HSISS4_01038: hypothetical protein [K20491]
HSISS4_01037: hypothetical protein [K20492]
HSISS4_01039: hypothetical protein [K20490]
HSISS4_01190: ABC transporter permease protein [K19084]
HSISS4_01191: ABC transporter ATP-binding protein [K19083]
ftsX (HSISS4_00850): Cell division protein FtsX [K09811]
ftsE (HSISS4_00849): Cell division transporter, ATP-binding protein FtsE [K09812]
HSISS4_01588: ABC transporter, ATP-binding/permease protein [K18889]
HSISS4_01587: ABC transporter, ATP-binding/permease protein [K18890]
lmrA1 (HSISS4_00348): ABC transporter ATP binding protein [K18887]
HSISS4_00456: ABC transporter, ATP-binding/permease protein [K18887]
HSISS4_01117: ABC transporter, ATP-binding/permease protein [K18887]
HSISS4_01329: ABC transporter, ATP-binding/permease protein [K18887]
lmrA2A (HSISS4_00349): Multidrug ABC exporter (DrugE2) family, ATP binding/membrane-spanning protein [K18888]
HSISS4_00457: ABC transporter, ATP-binding/permease protein [K18888]
HSISS4_01116: ABC transporter, ATP-binding/permease protein [K18888]
lmrA2B (HSISS4_01328): ABC transporter, ATP-binding/permease protein [K18888]
comA (HSISS4_00218): ABC transporter [K20344]
HSISS4_00572: ATPase components of ABC transporters with duplicated ATPase domains [K18231]

This pathway is ABC transporters - Streptococcus salivarius HSISS4.
KEGG pathway ssah02010
Class: Environmental Information Processing > Membrane transport
